Pathway: Galactose metabolism - Candidatus Bathyarchaeota archaeon BA1
KEGG pathway barc00052
Organism: Candidatus Bathyarchaeota archaeon BA1 (Prokaryotes > Archaea > Bathyarchaeota > unclassified Bathyarchaeota)
Derived from the reference map by orthology, which does not show that the pathway is active here.
Only part of this genome's gene assignments is listed here.
Class: Metabolism > Carbohydrate metabolism

Reactions:
UDP-alpha-D-galactose <=> UDP-glucose. UDP-glucose <=> UDP-alpha-D-galactose (R00291, EC 5.1.3.2). Catalysed by UDP-glucose 4-epimerase: AOA65_2040.
D-Glucose 1-phosphate <=> alpha-D-Glucose 6-phosphate (R00959, EC 5.4.2.2). Catalysed by phosphomannomutase / phosphoglucomutase: glmM_1 (AOA65_1946).
